# Cardiolipin Biosynthesis CL(i-15:0/i-22:0/23:0/a-25:0) (SMP0491829, PW516063)

Organism: Homo sapiens
Category: Metabolite Pathway / Metabolic

## Reactions among these elements
1. Dihydroxyacetone phosphate + NADH => Glycerol 3-phosphate + NAD; enzyme: Glycerol-3-phosphate dehydrogenase [NAD(+)], cytoplasmic (GPD1)
2. Isopentadecanoyl-CoA + Glycerol 3-phosphate => Coenzyme A + LysoPA(i-15:0/0:0); enzyme: Glycerol-3-phosphate acyltransferase

## Proteins
Glycerol-3-phosphate dehydrogenase [NAD(+)], cytoplasmic (GPD1, P21695); 1-Acyl-sn-glycerol-3-phosphate acyltransferase epsilon (AGPAT5, Q9NUQ2); Phosphatidate cytidylyltransferase 2 (CDS2, O95674); CDP-diacylglycerol--glycerol-3-phosphate 3-phosphatidyltransferase, mitochondrial (PGS1, Q32NB8); Phosphatidylglycerophosphatase and protein-tyrosine phosphatase 1 (PTPMT1, Q8WUK0); Cardiolipin synthase (CRLS1, Q9UJA2); Glycerol-3-phosphate acyltransferase

## Genes in the diagram
GPAM

## Metabolites
CDP-DG(i-15:0/i-22:0); Coenzyme A; Cytidine monophosphate; Cytidine triphosphate; Dihydroxyacetone phosphate; Glycerol 3-phosphate; Hydrogen Ion; Isodocosanoyl-CoA; Isopentadecanoyl-CoA; LysoPA(i-15:0/0:0); NAD; NADH; PG(16:0/16:0); Phosphate; Pyrophosphate; Water

## Description
Cardiolipin (CL) is an important component of the inner mitochondrial membrane where it constitutes about 20% of the total lipid composition. It is essential for the optimal function of numerous enzymes that are involved in mitochondrial energy metabolism (Wikipedia). Cardiolipin biosynthesis occurs mainly in the mitochondria, but there also exists an alternative synthesis route for CDP-diacylglycerol that takes place in the endoplasmic reticulum. This second route may supplement this pathway. All membrane-localized enzymes are coloured dark green in the image. First, dihydroxyacetone phosphate (or glycerone phosphate) from glycolysis is used by the cytosolic enzyme glycerol-3-phosphate dehydrogenase [NAD(+)] to synthesize sn-glycerol 3-phosphate. Second, the mitochondrial outer membrane enzyme glycerol-3-phosphate acyltransferase esterifies an acyl-group to the sn-1 position of sn-glycerol 3-phosphate to form 1-acyl-sn-glycerol 3-phosphate (lysophosphatidic acid or LPA). Third, the enzyme 1-acyl-sn-glycerol-3-phosphate acyltransferase converts LPA into phosphatidic acid (PA or 1,2-diacyl-sn-glycerol 3-phosphate) by esterifying an acyl-group to the sn-2 position of the glycerol backbone. PA is then transferred to the inner mitochondrial membrane to continue cardiolipin synthesis. Fourth, magnesium-dependent phosphatidate cytidylyltransferase catalyzes the conversion of PA into CDP-diacylglycerol. Fifth, CDP-diacylglycerol--glycerol-3-phosphate 3-phosphatidyltransferase synthesizes phosphatidylglycerophosphate (PGP). Sixth, phosphatidylglycerophosphatase and protein-tyrosine phosphatase dephosphorylates PGP to form phosphatidylglycerol (PG). Last, cardiolipin synthase catalyzes the synthesis of cardiolipin by transferring a phosphatidyl group from a second CDP-diacylglycerol to PG. It requires a divalent metal cation cofactor.

## References
PMID 16678169, PMID 21173190, PMID 22409430, PMID 18238778, PMID 24549054, PMID 7772607, PMID 14702039, PMID 17974005